One subsystem of Gut microbiome atlas model msp_0498, a genome-scale metabolic model of Ruminococcus sp. CAG:488 (metagenomic species pangenome msp_0498): 9 reactions.
The model file names no subsystems; reactions are grouped by the subsystem or pathway that their identifiers have in BiGG, VMH, KEGG or MetaCyc, so a group may be only a fragment of its pathway.

- ATP + PRPP → PPi + Phosphoribosyl-ATP in the cytosol. 1-(5-Phospho-D-ribosyl)-ATP:pyrophosphate phosphoribosyl-transferase (EC 2.4.2.17), no gene assigned.
- H2O + Phosphoribosyl-ATP → PPi + Phosphoribosyl-AMP in the cytosol. Phosphoribosyl-ATP pyrophosphohydrolase (EC 3.6.1.31), no gene assigned.
- H2O + Phosphoribosyl-AMP ⇌ phosphoribosylformiminoaicar-phosphate in the cytosol. 1-(5-phospho-D-ribosyl)-AMP 1,6-hydrolase (EC 3.5.4.19), no gene assigned.
- phosphoribosylformiminoaicar-phosphate ⇌ phosphoribulosylformimino-AICAR-phosphate in the cytosol. N-(5'-Phospho-D-ribosylformimino)-5-amino-1- (EC 5.3.1.16), no gene assigned.
- L-Glutamine + phosphoribulosylformimino-AICAR-phosphate → L-Glutamate + H+ + D-erythro-imidazol-glycerol-phosphate + AICAR in the cytosol. Imidazole-glycerol-3-phosphate synthase (EC 2.4.2.-, 4.1.3.-, 4.3.2.10), no gene assigned.
- L-Glutamate + 5-Formiminotetrahydrofolate ⇌ Tetrahydrofolate + N-Formimino-L-glutamate in the cytosol. 5-Formiminotetrahydrofolate:L-glutamate N-formiminotransferase (EC 2.1.2.5), no gene assigned.
- 2-Oxoglutarate + L-histidinol-phosphate ⇌ L-Glutamate + imidazole acetol-phosphate in the cytosol. 5-Amino-2-oxopentanoate:2-oxoglutarate aminotransferase (EC 2.6.1.9), no gene assigned.
- D-erythro-imidazol-glycerol-phosphate → H2O + imidazole acetol-phosphate in the cytosol. D-erythro-1-(Imidazol-4-yl)glycerol 3-phosphate hydro-lyase (EC 4.2.1.19), no gene assigned.
- H2O + L-histidinol-phosphate → Phosphate + H+ + L-Histidinol in the cytosol. L-Histidinol-phosphate phosphohydrolase (EC 3.1.3.15), no gene assigned.

Subsystem: Histidine metabolism